S-methyl-5-thio-alpha-D-ribose 1-phosphate degradation III in an organism or community that the file does not name
Subsystem of Mada106 (Talon-Jost/SynCom), a genome-scale metabolic model of an organism or community that the file does not name. It holds 3 reactions and 4 genes.

reaction | equation | compartment | EC | gene rule | PMID
O-acetyl-L-homoserine:methanethiol 3-amino-3-carboxypropyltransferase | MTTL + O-Acetyl-L-homoserine → H+ + L-Methionine + Acetate | cytosol | 2.5.1.49 | gnl_DSMZ_unitig_0_quiver_consensus_1153011_1154315 or gnl_DSMZ_unitig_0_quiver_consensus_1877812_1876727 | -
O-acetyl-L-homoserine:hydrogen sulfide S-(3-amino-3-carboxypropyl)transferase | O-Acetyl-L-homoserine + H2S → Acetate + Homocysteine | cytosol | 2.5.1.49 | gnl_DSMZ_unitig_0_quiver_consensus_1153011_1154315 or gnl_DSMZ_unitig_0_quiver_consensus_1877812_1876727 | -
O3-acetyl-L-serine:thiosulfate 2-amino-2-carboxyethyltransferase (reducing, L-cysteine-forming) | O-Acetyl-L-serine + H2S2O3 + trdrd → H+ + Acetate + L-Cysteine + Sulfite + trdox | cytosol | 2.5.1.49 | gnl_DSMZ_unitig_0_quiver_consensus_1153011_1154315 or gnl_DSMZ_unitig_0_quiver_consensus_1877812_1876727 or gnl_DSMZ_unitig_0_quiver_consensus_2511238_2509865 or gnl_DSMZ_unitig_0_quiver_consensus_2780097_2779180 | -